Sphingolipid metabolism in Bifidobacterium animalis (metagenomic species pangenome msp_0916)
Subsystem of Gut microbiome atlas model msp_0916, a genome-scale metabolic model of Bifidobacterium animalis (metagenomic species pangenome msp_0916). It holds 5 reactions.
The model file names no subsystems; reactions are grouped by the subsystem or pathway that their identifiers have in BiGG, VMH, KEGG or MetaCyc, so a group may be only a fragment of its pathway.

reaction | equation | compartment | EC | gene rule | PMID
beta-D-Galactosyl-1,4-beta-D-glucosylceramide galactohydrolase | H2O + LacCer => beta D-Galactose + Glucocerebroside | cytosol | 3.2.1.23 | - | -
D-Glucosyl-N-acylsphingosine glucohydrolase | H2O + Glucocerebroside => D-Glucose + Ceramide | cytosol | 3.2.1.45 | - | -
Acylneuraminyl hydrolase | H2O + GM4 => Neu5Ac + Cerebroside | cytosol | 3.2.1.18 | - | -
beta-D-Galactosyl-1,4-beta-D-glucosylceramide galactohydrolase | H2O + LacCer => Galactose + Glucocerebroside | cytosol | 3.2.1.23 | - | -
Digalactosylceramide galactohydrolase | H2O + Digalactosylceramide => Galactose + Cerebroside | cytosol | 3.2.1.22 | - | -